Reactions with no subsystem in Staphylococcus simulans (part 2 of 2)
Subsystem of KBase model GCF_001559115.1, a genome-scale metabolic model of Staphylococcus simulans. It holds 257 reactions and 183 genes.

reaction | equation | compartment | EC | gene rule | PMID
rxn02339_c0: 4-Hydroxy-L-glutamate:2-oxoglutarate aminotransferase | 2-Oxoglutarate + 4-Hydroxy-L-glutamate <=> L-Glutamate + 4-Hydroxy-2-oxoglutarate | cytosol | 2.6.1.23 | AL483_RS02210 | -
rxn12644_c0: methionyl aminopeptidase | H2O + ala-L-Thr-L <=> L-Alanine + L-Threonine | cytosol | - | AL483_RS02475 or AL483_RS07240 or AL483_RS04165 | -
rxn12639_c0: aminopeptidase | H2O + Ala-Gln <=> L-Alanine + L-Glutamine | cytosol | 3.4.13.18 | AL483_RS02475 or AL483_RS07240 or AL483_RS04165 | -
rxn12633_c0: aminopeptidase | H2O + ala-L-asp-L <=> L-Alanine + L-Aspartate | cytosol | 3.4.13.18 | AL483_RS02475 or AL483_RS07240 or AL483_RS04165 | -
rxn12642_c0: aminopeptidase | H2O + Ala-His <=> L-Alanine + L-Histidine | cytosol | 3.4.13.18 | AL483_RS02475 or AL483_RS07240 or AL483_RS04165 | -
rxn12636_c0: methionyl aminopeptidase | H2O + H+ + met-L-ala-L <=> L-Alanine + L-Methionine | cytosol | - | AL483_RS02475 or AL483_RS07240 or AL483_RS04165 | -
rxn12635_c0: aminopeptidase | H2O + Gly-Met <=> Glycine + L-Methionine | cytosol | 3.4.13.18 | AL483_RS02475 or AL483_RS07240 or AL483_RS04165 | -
rxn12845_c0: Gly-Leu aminopeptidase | H2O + Gly-Leu <=> Glycine + L-Leucine | cytosol | 3.4.11.2 | AL483_RS02475 or AL483_RS07240 or AL483_RS04165 | -
rxn12645_c0: methionyl aminopeptidase | H2O + gly-asn-L <=> Glycine + L-Asparagine | cytosol | - | AL483_RS02475 or AL483_RS07240 or AL483_RS04165 | -
rxn10287_c0: anteisopentadecanoyl-UDP-glucosyltransferase (monoglucosyl) | UDP-glucose + 1,2-Dianteisopentadecanoyl-sn-glycerol <=> UDP + Monoglucosyl-1,2 dianteisopentadecanoylglycerol | cytosol | - | AL483_RS06885 | -
rxn10278_c0: anteisopentadecanoyl-UDP-glucosyltransferase (diglucosyl) | UDP-glucose + Monoglucosyl-1,2 dianteisopentadecanoylglycerol <=> UDP + Diglucosyl-1,2 dianteisopentadecanoylglycerol | cytosol | - | AL483_RS06885 | -
rxn10296_c0: anteisopentadecanoyl-lipoteichoic acid synthesis (n=24), linked, unsubstituted | 24 CDPglycerol + Diglucosyl-1,2 dianteisopentadecanoylglycerol <=> 24 CMP + 24 H+ + Anteisopentadecanoyllipoteichoic acid (n=24), linked, unsubstituted | cytosol | 2.7.8.12 | AL483_RS11825 | -
rxn10314_c0: anteisopentadecanoyl-lipoteichoic acid synthesis (n=24), linked, N-acetylglucosamine substituted | 24 UDP-N-acetylglucosamine + Anteisopentadecanoyllipoteichoic acid (n=24), linked, unsubstituted <=> 24 UDP + Anteisopentadecanoyllipoteichoic acid (n=24), linked, N-acetyl-D-glucosamine | cytosol | 2.7.8.- | AL483_RS07855 | -
rxn10305_c0: anteisopentadecanoyl-lipoteichoic acid synthesis (n=24), linked, glucose substituted | 24 UDP-glucose + Anteisopentadecanoyllipoteichoic acid (n=24), linked, unsubstituted <=> 24 UDP + Anteisopentadecanoyllipoteichoic acid (n=24), linked, glucose substituted | cytosol | 2.4.1.52 | AL483_RS11570 and AL483_RS11000 | -
rxn10323_c0: anteisopentadecanoyl-lipoteichoic acid synthesis (n=24), unlinked, D-alanine substituted | 24 ATP + 24 D-Alanine + Anteisopentadecanoyllipoteichoic acid (n=24), linked, unsubstituted => 24 PPi + 24 AMP + 47 H+ + Anteisopentadecanoyllipoteichoic acid (n=24), linked, D-alanine substituted | cytosol | - | AL483_RS07280 | -
rxn11944_c0: Methyltransferase | S-Adenosyl-homocysteine + H+ + 5-Methyltetrahydropteroyltri-L-glutamate <=> S-Adenosyl-L-methionine + Tetrahydropteroyltri-L-glutamate | cytosol | 2.1.1.- | AL483_RS09800 | -
rxn13085_c0: Spermidine synthase | S-Adenosyl-L-methionine + Putrescine => CO2 + 5-Methylthioadenosine + Spermidine | cytosol | - | - | -
rxn00125_c0: S-Adenosyl-L-methionine hydrolase | H+ + 5-Methylthioadenosine + L-Homoserine => H2O + S-Adenosyl-L-methionine | cytosol | 3.3.1.2 | - | -
rxn10284_c0: anteisoheptadecanoyl-UDP-glucosyltransferase (monoglucosyl) | UDP-glucose + 1,2-Dianteisoheptadecanoyl-sn-glycerol <=> UDP + Monoglucosyl-1,2 dianteisoheptadecanoylglycerol | cytosol | - | AL483_RS06885 | -
rxn10275_c0: anteisoheptadecanoyl-UDP-glucosyltransferase (diglucosyl) | UDP-glucose + Monoglucosyl-1,2 dianteisoheptadecanoylglycerol <=> UDP + Diglucosyl-1,2 dianteisoheptadecanoylglycerol | cytosol | - | AL483_RS06885 | -
rxn10293_c0: anteisoheptadecanoyl-lipoteichoic acid synthesis (n=24), linked, unsubstituted | 24 CDPglycerol + Diglucosyl-1,2 dianteisoheptadecanoylglycerol <=> 24 CMP + 24 H+ + Anteisoheptadecanoyllipoteichoic acid (n=24), linked, unsubstituted | cytosol | 2.7.8.12 | AL483_RS11825 | -
rxn10311_c0: anteisoheptadecanoyl-lipoteichoic acid synthesis (n=24), linked, N-acetylglucosamine substituted | 24 UDP-N-acetylglucosamine + Anteisoheptadecanoyllipoteichoic acid (n=24), linked, unsubstituted <=> 24 UDP + Anteisoheptadecanoyllipoteichoic acid (n=24), linked, N-acetyl-D-glucosamine | cytosol | 2.7.8.- | AL483_RS07855 | -
rxn10302_c0: anteisoheptadecanoyl-lipoteichoic acid synthesis (n=24), linked, glucose substituted | 24 UDP-glucose + Anteisoheptadecanoyllipoteichoic acid (n=24), linked, unsubstituted <=> 24 UDP + Anteisoheptadecanoyllipoteichoic acid (n=24), linked, glucose substituted | cytosol | 2.4.1.52 | AL483_RS11000 and AL483_RS11570 | -
rxn10320_c0: anteisoheptadecanoyl-lipoteichoic acid synthesis (n=24), unlinked, D-alanine substituted | 24 ATP + 24 D-Alanine + Anteisoheptadecanoyllipoteichoic acid (n=24), linked, unsubstituted => 24 PPi + 24 AMP + 48 H+ + Anteisoheptadecanoyllipoteichoic acid (n=24), linked, D-alanine substituted | cytosol | - | AL483_RS07280 | -
rxn02113_c0: 2-Acetolactate carboxy-lyase | H+ + ALCTT => CO2 + ACTN | cytosol | 4.1.1.5 | AL483_RS00055 | -
rxn10060_c0: NAD kinase (dTTP) | NAD + TTP <=> NADP + H+ + dTDP | cytosol | 2.7.1.23 | AL483_RS06940 | -
rxn12638_c0: methionyl aminopeptidase | H2O + gly-pro-L => Glycine + L-Proline | cytosol | - | AL483_RS02475 or AL483_RS07240 or AL483_RS04165 | -
rxn02268_c0: (S)-2-methylbutanoyl-CoA:oxygen 2,3-oxidoreductase | O2 + 2 2-Methylbutyryl-CoA => 2 H2O + 2 Tiglyl-CoA | cytosol | 1.3.99.2 | AL483_RS00930 | -
rxn05248_c0: FACOAL150(anteiso) | ATP + CoA + fa4 => PPi + AMP + fa4coa | cytosol | 6.2.1.3 | AL483_RS11930 | -
rxn05229_c0: NCAIR synthetase and NCAIR mutase | ATP + H2CO3 + AIR => ADP + Phosphate + H+ + 5'-Phosphoribosyl-4-carboxy-5-aminoimidazole | cytosol | - | AL483_RS06500 and AL483_RS06505 | -
rxn05450_c0: 14-methyl-trans-pentadec-2-enoyl-ACP:NAD+ oxidoreductase (A-specific) | NADH + H+ + 14-methyl-trans-pentadec-2-enoyl-ACP => NAD + 14-methyl-pentadecanoyl-ACP | cytosol | 1.3.1.0 | AL483_RS06920 | -
rxn09997_c0: 4-amino-5-hydroxymethyl-2-methylpyrimidine synthetase | H2O + AIR <=> 0.5 O2 + Phosphate + H+ + Glycolaldehyde + Toxopyrimidine | cytosol | - | AL483_RS07005 | -
rxn06673_c0: Acetyl-CoA:carbon-dioxide ligase (ADP-forming) | Acetyl-CoA + Carboxybiotin-carboxyl-carrier protein => Malonyl-CoA + Holo-[carboxylase] | cytosol | 6.4.1.2 | AL483_RS03425 and AL483_RS03420 | -
rxn05448_c0: 10-methyl-trans-undec-2-enoyl-ACP:NAD+ oxidoreductase (A-specific) | NADH + H+ + 10-methyl-trans-undec-2-enoyl-ACP => NAD + 10-methyl-undecanoyl-ACP | cytosol | 1.3.1.0 | AL483_RS06920 | -
rxn05425_c0: 10-methyl-undecanoyl-ACP:malonyl-[acyl-carrier-protein] C-acyltransferase (decarboxylating) | Malonyl-acyl-carrierprotein- + 10-methyl-undecanoyl-ACP => CO2 + ACP + 12-methyl-3-oxo-tridecanoyl-ACP | cytosol | 2.3.1.0 | AL483_RS07050 and AL483_RS07055 | -
rxn05426_c0: 12-methyl-3-oxo-tridecanoyl-ACP:NADP+ oxidoreductase | NADPH + H+ + 12-methyl-3-oxo-tridecanoyl-ACP <=> NADP + 12-methyl-3-hydroxy-tridecanoyl-ACP | cytosol | 1.1.1.0 | AL483_RS10045 and AL483_RS11910 and AL483_RS11025 and AL483_RS05645 | -
rxn05446_c0: 6-methyl-trans-hept-2-enoyl-ACP:NAD+ oxidoreductase (A-specific) | NADH + H+ + 6-methyl-trans-hept-2-enoyl-ACP => NAD + 6-methyl-heptanoyl-ACP | cytosol | 1.3.1.0 | AL483_RS06920 | -
rxn05417_c0: 6-methyl-heptanoyl-ACP:malonyl-[acyl-carrier-protein] C-acyltransferase (decarboxylating) | Malonyl-acyl-carrierprotein- + 6-methyl-heptanoyl-ACP => CO2 + ACP + 8-methyl-3-oxo-nonanoyl-ACP | cytosol | 2.3.1.0 | AL483_RS07050 and AL483_RS07055 | -
rxn05418_c0: 8-methyl-3-oxo-nonanoyl-ACP:NADP+ oxidoreductase | NADPH + H+ + 8-methyl-3-oxo-nonanoyl-ACP <=> NADP + 8-methyl-3-hydroxy-nonanoyl-ACP | cytosol | 1.1.1.0 | AL483_RS10045 and AL483_RS11910 and AL483_RS11025 and AL483_RS05645 | -
rxn09562_c0: guanylate kinase (GMP:dATP) | H+ + dATP + GMP <=> GDP + dADP | cytosol | - | AL483_RS05835 | -
rxn13784_c0: RNA transcription | => RNA transcription | cytosol | - | AL483_RS05635 and AL483_RS08855 and AL483_RS09945 and AL483_RS09840 and AL483_RS08850 and AL483_RS05600 and AL483_RS05450 and AL483_RS04015 and AL483_RS01275 and AL483_RS09950 and AL483_RS04475 | -
rxn10285_c0: isotetradecanoyl-UDP-glucosyltransferase (monoglucosyl) | UDP-glucose + 1,2-Diisotetradecanoyl-sn-glycerol <=> UDP + Monoglucosyl-1,2 diisotetradecanoylglycerol | cytosol | - | AL483_RS06885 | -
rxn10276_c0: isotetradecanoyl-UDP-glucosyltransferase (diglucosyl) | UDP-glucose + Monoglucosyl-1,2 diisotetradecanoylglycerol <=> UDP + Diglucosyl-1,2 diisotetradecanoylglycerol | cytosol | - | AL483_RS06885 | -
rxn10294_c0: isotetradecanoyl-lipoteichoic acid synthesis (n=24), linked, unsubstituted | 24 CDPglycerol + Diglucosyl-1,2 diisotetradecanoylglycerol <=> 24 CMP + 24 H+ + Isotetradecanoyllipoteichoic acid (n=24), linked, unsubstituted | cytosol | 2.7.8.12 | AL483_RS11825 | -
rxn10321_c0: isotetradecanoyl-lipoteichoic acid synthesis (n=24), unlinked, D-alanine substituted | 24 ATP + 24 D-Alanine + Isotetradecanoyllipoteichoic acid (n=24), linked, unsubstituted => 24 PPi + 24 AMP + 48 H+ + Isotetradecanoyllipoteichoic acid (n=24), linked, D-alanine substituted | cytosol | - | AL483_RS07280 | -
rxn10303_c0: isotetradecanoyl-lipoteichoic acid synthesis (n=24), linked, glucose substituted | 24 UDP-glucose + Isotetradecanoyllipoteichoic acid (n=24), linked, unsubstituted <=> 24 UDP + Isotetradecanoyllipoteichoic acid (n=24), linked, glucose substituted | cytosol | 2.4.1.52 | AL483_RS11000 and AL483_RS11570 | -
rxn10312_c0: isotetradecanoyl-lipoteichoic acid synthesis (n=24), linked, N-acetylglucosamine substituted | 24 UDP-N-acetylglucosamine + Isotetradecanoyllipoteichoic acid (n=24), linked, unsubstituted <=> 24 UDP + Isotetradecanoyllipoteichoic acid (n=24), linked, N-acetyl-D-glucosamine | cytosol | 2.7.8.- | AL483_RS07855 | -
rxn11684_c0: farnesyl-diphosphate:farnesyl-diphosphate farnesyltransferase (4,4'-diapophytoene forming) | 2 PPi + 2 H+ + Dehydrosqualene => 2 Farnesyldiphosphate | cytosol | 2.5.1.96 | AL483_RS11045 | -
rxn00082_c0: N-(omega)-Hydroxyarginine,NADPH:oxygen oxidoreductase | NADPH + O2 + 2 N-(omega)-Hydroxyarginine <=> NADP + 5 H+ + 2 Citrulline + 2 NO | cytosol | 1.14.13.39 | AL483_RS02365 | -
rxn11932_c0: Nitrous-oxide:(acceptor) oxidoreductase (NO-forming) | Quinol + 2 NO <=> H2O + Chinone + Nitrous oxide | cytosol | 1.7.99.7 | AL483_RS08065 | -
rxn05735_c0: aldehyde dehydrogenase (aminoacetaldehyde, NAD) | H2O + NAD + Aminoacetaldehyde => NADH + Glycine + 2 H+ | cytosol | - | AL483_RS02355 and AL483_RS01750 | -
rxn12643_c0: aminopeptidase | H2O + Ala-Leu => L-Alanine + L-Leucine | cytosol | 3.4.13.18 | AL483_RS02475 or AL483_RS07240 or AL483_RS04165 | -
rxn05251_c0: FACOAL170(anteiso) | ATP + CoA + fa12 => PPi + AMP + fa12coa | cytosol | 6.2.1.3 | AL483_RS11930 | -
rxn13782_c0: Protein biosynthesis | => Protein biosynthesis | cytosol | - | AL483_RS03605 and AL483_RS03650 and AL483_RS01140 and AL483_RS01200 and AL483_RS03140 and AL483_RS01160 and AL483_RS08430 and AL483_RS01165 and AL483_RS08925 and AL483_RS06995 and AL483_RS01310 and AL483_RS05730 and AL483_RS01305 and AL483_RS01265 and AL483_RS08870 and AL483_RS01145 and AL483_RS08835 and AL483_RS01170 and AL483_RS01175 and AL483_RS01260 and AL483_RS01215 and AL483_RS08865 and AL483_RS06170 and AL483_RS09845 and AL483_RS02425 and AL483_RS08555 and AL483_RS01205 and AL483_RS01270 and AL483_RS01190 and AL483_RS09915 and AL483_RS03780 and AL483_RS03725 and AL483_RS01220 and AL483_RS01195 and AL483_RS09220 and AL483_RS01225 and AL483_RS09735 and AL483_RS05955 and AL483_RS09725 and AL483_RS02435 and AL483_RS01150 and AL483_RS05375 and AL483_RS04490 and AL483_RS08915 and AL483_RS05595 and AL483_RS01185 and AL483_RS03325 and AL483_RS01280 and AL483_RS05610 and AL483_RS03275 and AL483_RS01760 and AL483_RS05500 and AL483_RS01240 and AL483_RS01180 and AL483_RS01155 and AL483_RS05070 and AL483_RS03515 and AL483_RS06185 and AL483_RS06175 and AL483_RS03500 and AL483_RS08875 and AL483_RS09125 and AL483_RS09080 and AL483_RS05690 and AL483_RS01235 and AL483_RS02430 and AL483_RS03640 and AL483_RS01230 and AL483_RS08840 and AL483_RS03520 and AL483_RS09890 and AL483_RS03720 and AL483_RS01210 and AL483_RS03895 and AL483_RS03945 | -
rxn10282_c0: stearoyl-UDP-glucosyltransferase (monoglucosyl) | UDP-glucose + 1,2-Diacyl-sn-glycerol dioctadecanoyl <=> UDP + Monoglucosyl-1,2 distearoylglycerol | cytosol | - | AL483_RS06885 | -
rxn10273_c0: stearoyl-UDP-glucosyltransferase (diglucosyl) | UDP-glucose + Monoglucosyl-1,2 distearoylglycerol <=> UDP + Diglucosyl-1,2 distearoylglycerol | cytosol | - | AL483_RS06885 | -
rxn10291_c0: stearoyl-lipoteichoic acid synthesis (n=24), linked, unsubstituted | 24 CDPglycerol + Diglucosyl-1,2 distearoylglycerol <=> 24 CMP + 24 H+ + Stearoyllipoteichoic acid (n=24), linked, unsubstituted | cytosol | 2.7.8.12 | AL483_RS11825 | -
rxn10309_c0: stearoyl-lipoteichoic acid synthesis (n=24), linked, N-acetylglucosamine substituted | 24 UDP-N-acetylglucosamine + Stearoyllipoteichoic acid (n=24), linked, unsubstituted <=> 24 UDP + Stearoyllipoteichoic acid (n=24), linked, N-acetyl-D-glucosamine | cytosol | 2.7.8.- | AL483_RS07855 | -
rxn10300_c0: stearoyl-lipoteichoic acid synthesis (n=24), linked, glucose substituted | 24 UDP-glucose + Stearoyllipoteichoic acid (n=24), linked, unsubstituted <=> 24 UDP + Stearoyllipoteichoic acid (n=24), linked, glucose substituted | cytosol | 2.4.1.52 | AL483_RS11570 and AL483_RS11000 | -
rxn10318_c0: stearoyl-lipoteichoic acid synthesis (n=24), unlinked, D-alanine substituted | 24 ATP + 24 D-Alanine + Stearoyllipoteichoic acid (n=24), linked, unsubstituted => 24 PPi + 24 AMP + 48 H+ + Stearoyllipoteichoic acid (n=24), linked, D-alanine substituted | cytosol | - | AL483_RS07280 | -
rxn00547_c0: ATP:D-fructose 6-phosphotransferase | ATP + D-Fructose <=> ADP + H+ + D-fructose-6-phosphate | cytosol | 2.7.1.1, 2.7.1.4 | AL483_RS05045 | -
rxn00559_c0: D-mannose-6-phosphate aldose-ketose-isomerase | D-mannose-6-phosphate <=> D-fructose-6-phosphate | cytosol | 5.3.1.8 | (AL483_RS10650 and AL483_RS10370) or AL483_RS01645 | -
rxn00558_c0: D-glucose-6-phosphate aldose-ketose-isomerase | D-glucose-6-phosphate <=> D-fructose-6-phosphate | cytosol | 5.3.1.9 | AL483_RS07125 | -
rxn10283_c0: isoheptadecanoyl-UDP-glucosyltransferase (monoglucosyl) | UDP-glucose + 1,2-Diisoheptadecanoyl-sn-glycerol <=> UDP + Monoglucosyl-1,2 diisoheptadecanoylglycerol | cytosol | - | AL483_RS06885 | -
rxn10274_c0: isoheptadecanoyl-UDP-glucosyltransferase (diglucosyl) | UDP-glucose + Monoglucosyl-1,2 diisoheptadecanoylglycerol <=> UDP + Diglucosyl-1,2 diisoheptadecanoylglycerol | cytosol | - | AL483_RS06885 | -
rxn10292_c0: isoheptadecanoyl-lipoteichoic acid synthesis (n=24), linked, unsubstituted | 24 CDPglycerol + Diglucosyl-1,2 diisoheptadecanoylglycerol <=> 24 CMP + 24 H+ + Isoheptadecanoyllipoteichoic acid (n=24), linked, unsubstituted | cytosol | 2.7.8.12 | AL483_RS11825 | -
rxn10310_c0: isoheptadecanoyl-lipoteichoic acid synthesis (n=24), linked, N-acetylglucosamine substituted | 24 UDP-N-acetylglucosamine + Isoheptadecanoyllipoteichoic acid (n=24), linked, unsubstituted <=> 24 UDP + Isoheptadecanoyllipoteichoic acid (n=24), linked, N-acetyl-D-glucosamine | cytosol | 2.7.8.- | AL483_RS07855 | -
rxn10301_c0: isoheptadecanoyl-lipoteichoic acid synthesis (n=24), linked, glucose substituted | 24 UDP-glucose + Isoheptadecanoyllipoteichoic acid (n=24), linked, unsubstituted <=> 24 UDP + Isoheptadecanoyllipoteichoic acid (n=24), linked, glucose substituted | cytosol | 2.4.1.52 | AL483_RS11000 and AL483_RS11570 | -
rxn10319_c0: isoheptadecanoyl-lipoteichoic acid synthesis (n=24), unlinked, D-alanine substituted | 24 ATP + 24 D-Alanine + Isoheptadecanoyllipoteichoic acid (n=24), linked, unsubstituted => 24 PPi + 24 AMP + 48 H+ + Isoheptadecanoyllipoteichoic acid (n=24), linked, D-alanine substituted | cytosol | - | AL483_RS07280 | -
rxn02187_c0: 2-Acetolactate methylmutase | ALCTT <=> 2-Oxo-3-hydroxyisovalerate | cytosol | 5.4.99.3 | AL483_RS02090 | -
rxn05460_c0: 3-Oxooctodecanoyl-ACP:malonyl-[acyl-carrier-protein] C-acyltransferase (decarboxylating) | hexadecanoyl-acp + Malonyl-acyl-carrierprotein- => CO2 + ACP + 3-Oxooctodecanoyl-ACP | cytosol | 2.3.1.0 | AL483_RS07050 and AL483_RS07055 | -
rxn05461_c0: 3-Hydroxyoctodecanoyl-ACP:NADP+ oxidoreductase | NADPH + H+ + 3-Oxooctodecanoyl-ACP <=> NADP + 3-Hydroxyoctodecanoyl-ACP | cytosol | 1.1.1.0 | AL483_RS10045 and AL483_RS11910 and AL483_RS11025 and AL483_RS05645 | -
rxn04132_c0: rxn04132 | H2O + 5-Hydroxyisourate => CO2 + H+ + (R)-Allantoin | cytosol | - | - | -
rxn05247_c0: FACOAL140(ISO) | ATP + CoA + fa1 => PPi + AMP + fa1coa | cytosol | 6.2.1.3 | AL483_RS11930 | -
rxn05445_c0: 4-methyl-trans-pent-2-enoyl-ACP:NAD+ oxidoreductase (A-specific) | NADH + H+ + 4-methyl-trans-pent-2-enoyl-ACP => NAD + 4-methyl-pentanoyl-ACP | cytosol | 1.3.1.0 | AL483_RS06920 | -
rxn05413_c0: 4-methyl-pentanoyl-ACP:malonyl-[acyl-carrier-protein] C-acyltransferase (decarboxylating) | Malonyl-acyl-carrierprotein- + 4-methyl-pentanoyl-ACP => CO2 + ACP + 6-methyl-3-oxo-heptanoyl-ACP | cytosol | 2.3.1.0 | AL483_RS07050 and AL483_RS07055 | -
rxn05414_c0: 6-methyl-3-oxo-heptanoyl-ACP:NADP+ oxidoreductase | NADPH + H+ + 6-methyl-3-oxo-heptanoyl-ACP <=> NADP + 6-methyl-3-hydroxy-heptanoyl-ACP | cytosol | 1.1.1.0 | AL483_RS10045 and AL483_RS11910 and AL483_RS11025 and AL483_RS05645 | -
rxn05449_c0: 12-methyl-trans-tridec-2-enoyl-ACP:NAD+ oxidoreductase (A-specific) | NADH + H+ + 12-methyl-trans-tridec-2-enoyl-ACP => NAD + 12-methyl-tridecanoyl-ACP | cytosol | 1.3.1.0 | AL483_RS06920 | -
rxn05429_c0: 12-methyl-tridecanoyl-ACP:malonyl-[acyl-carrier-protein] C-acyltransferase (decarboxylating) | Malonyl-acyl-carrierprotein- + 12-methyl-tridecanoyl-ACP => CO2 + ACP + 14-methyl-3-oxo-pentadecanoyl-ACP | cytosol | 2.3.1.0 | AL483_RS07050 and AL483_RS07055 | -
rxn05430_c0: 14-methyl-3-oxo-pentadecanoyl-ACP:NADP+ oxidoreductase | NADPH + H+ + 14-methyl-3-oxo-pentadecanoyl-ACP <=> NADP + 14-methyl-3-hydroxy-pentadecanoyl-ACP | cytosol | 1.1.1.0 | AL483_RS10045 and AL483_RS11910 and AL483_RS11025 and AL483_RS05645 | -
rxn00743_c0: Glycerone phosphate phosphohydrolase (alkaline optimum) | H2O + Glycerone-phosphate => Phosphate + Glycerone | cytosol | 3.1.3.1, 3.1.3.2 | AL483_RS08640 | -
rxn10202_c0: glycerol-3-phosphate: acyl-coa acyltransferase (16:0) | H+ + Glycerol-3-phosphate + Palmitoyl-CoA => CoA + 1-hexadecanoyl-sn-glycerol 3-phosphate | cytosol | 2.3.1.15 | AL483_RS04960 and AL483_RS05655 | -
rxn10211_c0: palmitoyl-1-acylglycerol-3-phosphate O-acyltransferase | Palmitoyl-CoA + 1-hexadecanoyl-sn-glycerol 3-phosphate => CoA + 1,2-dihexadecanoyl-sn-glycerol 3-phosphate | cytosol | 2.3.1.51 | AL483_RS03285 | -
rxn05252_c0: FACOAL170(ISO) | ATP + CoA + fa11 => PPi + AMP + fa11coa | cytosol | 6.2.1.3 | AL483_RS11930 | -
rxn10288_c0: isohexadecanoyl-UDP-glucosyltransferase (monoglucosyl) | UDP-glucose + 1,2-Diisohexadecanoyl-sn-glycerol <=> UDP + Monoglucosyl-1,2 diisohexadecanoylglycerol | cytosol | - | AL483_RS06885 | -
rxn10279_c0: isohexadecanoyl-UDP-glucosyltransferase (diglucosyl) | UDP-glucose + Monoglucosyl-1,2 diisohexadecanoylglycerol <=> UDP + Diglucosyl-1,2 diisohexadecanoylglycerol | cytosol | - | AL483_RS06885 | -
rxn10297_c0: isohexadecanoyl-lipoteichoic acid synthesis (n=24), linked, unsubstituted | 24 CDPglycerol + Diglucosyl-1,2 diisohexadecanoylglycerol <=> 24 CMP + 24 H+ + Isohexadecanoyllipoteichoic acid (n=24), linked, unsubstituted | cytosol | 2.7.8.12 | AL483_RS11825 | -
rxn10324_c0: isohexadecanoyl-lipoteichoic acid synthesis (n=24), unlinked, D-alanine substituted | 24 ATP + 24 D-Alanine + Isohexadecanoyllipoteichoic acid (n=24), linked, unsubstituted => 24 PPi + 24 AMP + 48 H+ + Isohexadecanoyllipoteichoic acid (n=24), linked, D-alanine substituted | cytosol | - | AL483_RS07280 | -
rxn10306_c0: isohexadecanoyl-lipoteichoic acid synthesis (n=24), linked, glucose substituted | 24 UDP-glucose + Isohexadecanoyllipoteichoic acid (n=24), linked, unsubstituted <=> 24 UDP + Isohexadecanoyllipoteichoic acid (n=24), linked, glucose substituted | cytosol | 2.4.1.52 | AL483_RS11570 and AL483_RS11000 | -
rxn10315_c0: isohexadecanoyl-lipoteichoic acid synthesis (n=24), linked, N-acetylglucosamine substituted | 24 UDP-N-acetylglucosamine + Isohexadecanoyllipoteichoic acid (n=24), linked, unsubstituted <=> 24 UDP + Isohexadecanoyllipoteichoic acid (n=24), linked, N-acetyl-D-glucosamine | cytosol | 2.7.8.- | AL483_RS07855 | -
rxn10280_c0: palmitoyl-UDP-glucosyltransferase (monoglucosyl) | UDP-glucose + 1,2-Diacyl-sn-glycerol dihexadecanoyl <=> UDP + Monoglucosyl-1,2 dipalmitoylglycerol | cytosol | - | AL483_RS06885 | -
rxn10271_c0: palmitoyl-UDP-glucosyltransferase (diglucosyl) | UDP-glucose + Monoglucosyl-1,2 dipalmitoylglycerol <=> UDP + Diglucosyl-1,2 dipalmitoylglycerol | cytosol | - | AL483_RS06885 | -
rxn10289_c0: palmitoyl-lipoteichoic acid synthesis (n=24), linked, unsubstituted | 24 CDPglycerol + Diglucosyl-1,2 dipalmitoylglycerol <=> 24 CMP + 24 H+ + Palmitoyllipoteichoic acid (n=24), linked, unsubstituted | cytosol | 2.7.8.12 | AL483_RS11825 | -
rxn10298_c0: palmitoyl-lipoteichoic acid synthesis (n=24), linked, glucose substituted | 24 UDP-glucose + Palmitoyllipoteichoic acid (n=24), linked, unsubstituted <=> 24 UDP + Palmitoyllipoteichoic acid (n=24), linked, glucose substituted | cytosol | 2.4.1.52 | AL483_RS11570 and AL483_RS11000 | -
rxn10307_c0: palmitoyl-lipoteichoic acid synthesis (n=24), linked, N-acetylglucosamine substituted | 24 UDP-N-acetylglucosamine + Palmitoyllipoteichoic acid (n=24), linked, unsubstituted <=> 24 UDP + Palmitoyllipoteichoic acid (n=24), linked, N-acetyl-D-glucosamine | cytosol | 2.7.8.- | AL483_RS07855 | -
rxn10316_c0: palmitoyl-lipoteichoic acid synthesis (n=24), unlinked, D-alanine substituted | 24 ATP + 24 D-Alanine + Palmitoyllipoteichoic acid (n=24), linked, unsubstituted => 24 PPi + 24 AMP + 48 H+ + Palmitoyllipoteichoic acid (n=24), linked, D-alanine substituted | cytosol | - | AL483_RS07280 | -
rxn05249_c0: FACOAL150(ISO) | ATP + CoA + fa3 => PPi + AMP + fa3coa | cytosol | 6.2.1.3 | AL483_RS11930 | -
rxn01241_c0: Dihydrolipoamide:NAD+ oxidoreductase | NAD + Dihydrolipoamide <=> NADH + H+ + Lipoamide | cytosol | 1.8.1.4 | AL483_RS04235 or AL483_RS06345 or AL483_RS11230 or AL483_RS10490 | -
rxn05447_c0: 8-methyl-trans-non-2-enoyl-ACP:NAD+ oxidoreductase (A-specific) | NADH + H+ + 8-methyl-trans-non-2-enoyl-ACP => NAD + 8-methyl-nonanoyl-ACP | cytosol | 1.3.1.0 | AL483_RS06920 | -
rxn05421_c0: 8-methyl-nonanoyl-ACP:malonyl-[acyl-carrier-protein] C-acyltransferase (decarboxylating) | Malonyl-acyl-carrierprotein- + 8-methyl-nonanoyl-ACP => CO2 + ACP + 10-methyl-3-oxo-undecanoyl-ACP | cytosol | 2.3.1.0 | AL483_RS07050 and AL483_RS07055 | -
rxn05422_c0: 10-methyl-3-oxo-undecanoyl-ACP:NADP+ oxidoreductase | NADPH + H+ + 10-methyl-3-oxo-undecanoyl-ACP <=> NADP + 10-methyl-3-hydroxy-undecanoyl-ACP | cytosol | 1.1.1.0 | AL483_RS10045 and AL483_RS11910 and AL483_RS11025 and AL483_RS05645 | -
rxn10192_c0: CDP-glycerol:poly(glycerophosphate) glycerophosphotransferase | 45 CDPglycerol + N-Acetyl-beta-D-mannosaminyl-1,4-N-acetyl-D- glucosaminyldiphosphoundecaprenol <=> 45 CMP + 45 H+ + Prenol-45n teichoic acid | cytosol | 2.7.8.12 | AL483_RS11825 and AL483_RS09975 and AL483_RS08410 | -
rxn10193_c0: Poly(glycerol-phosphate) alpha-glucosyltransferase | 45 UDP-glucose + Prenol-45n teichoic acid <=> 45 UDP + Prenol-45n teichoic acid-glucose substituted | cytosol | 2.4.1.52 | AL483_RS11570 and AL483_RS11000 | -
rxn10191_c0: D-alanine-poly(phosphoribitol) ligase | 45 ATP + 45 D-Alanine + Prenol-45n teichoic acid => 45 PPi + 45 AMP + 90 H+ + Prenol-45n teichoic acid-alanine substituted | cytosol | 6.1.1.13 | AL483_RS07280 and AL483_RS07295 and AL483_RS07290 and AL483_RS07285 | -
rxn04133_c0: rxn04133 | H2O + 5-Hydroxyisourate => CO2 + H+ + Allantoin | cytosol | - | - | -
rxn01748_c0: Allantoin amidohydrolase | H2O + Allantoin <=> Allantoate | cytosol | 3.5.2.5 | AL483_RS12060 | -
rxn10286_c0: isopentadecanoyl-UDP-glucosyltransferase (monoglucosyl) | UDP-glucose + 1,2-Diisopentadecanoyl-sn-glycerol <=> UDP + Monoglucosyl-1,2 diisopentadecanoylglycerol | cytosol | - | AL483_RS06885 | -
rxn10277_c0: isopentadecanoyl-UDP-glucosyltransferase (diglucosyl) | UDP-glucose + Monoglucosyl-1,2 diisopentadecanoylglycerol <=> UDP + Diglucosyl-1,2 diisopentadecanoylglycerol | cytosol | - | AL483_RS06885 | -
rxn10295_c0: isopentadecanoyl-lipoteichoic acid synthesis (n=24), linked, unsubstituted | 24 CDPglycerol + Diglucosyl-1,2 diisopentadecanoylglycerol <=> 24 CMP + 24 H+ + Isopentadecanoyllipoteichoic acid (n=24), linked, unsubstituted | cytosol | 2.7.8.12 | AL483_RS11825 | -
rxn10304_c0: isopentadecanoyl-lipoteichoic acid synthesis (n=24), linked, glucose substituted | 24 UDP-glucose + Isopentadecanoyllipoteichoic acid (n=24), linked, unsubstituted <=> 24 UDP + Isopentadecanoyllipoteichoic acid (n=24), linked, glucose substituted | cytosol | 2.4.1.52 | AL483_RS11000 and AL483_RS11570 | -
rxn10322_c0: isopentadecanoyl-lipoteichoic acid synthesis (n=24), unlinked, D-alanine substituted | 24 ATP + 24 D-Alanine + Isopentadecanoyllipoteichoic acid (n=24), linked, unsubstituted => 24 PPi + 24 AMP + 48 H+ + Isopentadecanoyllipoteichoic acid (n=24), linked, D-alanine substituted | cytosol | - | AL483_RS07280 | -
rxn10313_c0: isopentadecanoyl-lipoteichoic acid synthesis (n=24), linked, N-acetylglucosamine substituted | 24 UDP-N-acetylglucosamine + Isopentadecanoyllipoteichoic acid (n=24), linked, unsubstituted <=> 24 UDP + Isopentadecanoyllipoteichoic acid (n=24), linked, N-acetyl-D-glucosamine | cytosol | 2.7.8.- | AL483_RS07855 | -
rxn00231_c0: Acetamide amidohydrolase | H2O + Acetamide => NH3 + Acetate | cytosol | 3.5.1.4 | AL483_RS02180 | -
rxn10281_c0: myristoyl-UDP-glucosyltransferase (monoglucosyl) | UDP-glucose + 1,2-Diacyl-sn-glycerol ditetradecanoyl <=> UDP + Monoglucosyl-1,2 dimyristoylglycerol | cytosol | - | AL483_RS06885 | -
rxn10272_c0: myristoyl-UDP-glucosyltransferase (diglucosyl) | UDP-glucose + Monoglucosyl-1,2 dimyristoylglycerol <=> UDP + Diglucosyl-1,2 dimyristoylglycerol | cytosol | - | AL483_RS06885 | -
rxn10290_c0: myristoyl-lipoteichoic acid synthesis (n=24), linked, unsubstituted | 24 CDPglycerol + Diglucosyl-1,2 dimyristoylglycerol <=> 24 CMP + 24 H+ + Myristoyllipoteichoic acid (n=24), linked, unsubstituted | cytosol | 2.7.8.12 | AL483_RS11825 | -
rxn10317_c0: myristoyl-lipoteichoic acid synthesis (n=24), unlinked, D-alanine substituted | 24 ATP + 24 D-Alanine + Myristoyllipoteichoic acid (n=24), linked, unsubstituted => 24 PPi + 24 AMP + 50 H+ + Myristoyllipoteichoic acid (n=24), linked, D-alanine substituted | cytosol | - | AL483_RS07280 | -
rxn10299_c0: myristoyl-lipoteichoic acid synthesis (n=24), linked, glucose substituted | 24 UDP-glucose + Myristoyllipoteichoic acid (n=24), linked, unsubstituted <=> 24 UDP + Myristoyllipoteichoic acid (n=24), linked, glucose substituted | cytosol | 2.4.1.52 | AL483_RS11570 and AL483_RS11000 | -
rxn10308_c0: myristoyl-lipoteichoic acid synthesis (n=24), linked, N-acetylglucosamine substituted | 24 UDP-N-acetylglucosamine + Myristoyllipoteichoic acid (n=24), linked, unsubstituted <=> 24 UDP + Myristoyllipoteichoic acid (n=24), linked, N-acetyl-D-glucosamine | cytosol | 2.7.8.- | AL483_RS07855 | -
rxn00950_c0: Cystathionine L-homocysteine-lyase (deaminating) | H2O + Cystathionine => NH3 + Pyruvate + Homocysteine | cytosol | 4.4.1.8 | AL483_RS09790 | -
rxn02185_c0: 2-Acetolactate pyruvate-lyase (carboxylating) | TPP + ALCTT <=> Pyruvate + 2-Hydroxyethyl-ThPP | cytosol | 2.2.1.6 | AL483_RS02100 and AL483_RS02095 | -
rxn03194_c0: (S)-2-Aceto-2-hydroxybutanoate pyruvate-lyase (carboxylating) | 2-Oxobutyrate + 2-Hydroxyethyl-ThPP <=> TPP + 2-Aceto-2-hydroxybutanoate | cytosol | 2.2.1.6 | AL483_RS02100 and AL483_RS02095 | -
rxn05464_c0: trans-Octodec-2-enoyl-ACP:NAD+ oxidoreductase (A-specific) | NADH + H+ + trans-Octodec-2-enoyl-ACP => NAD + Octodecanoyl-ACP | cytosol | 1.3.1.0 | AL483_RS06920 | -
rxn01923_c0: 2-Methylpropanoyl-CoA:oxygen 2,3-oxidoreductase | O2 + 2 Isobutyryl-CoA => 2 H2O + 2 Methacrylyl-CoA | cytosol | 1.3.99.2 | AL483_RS00930 | -
rxn10197_c0: TECA4S | H2O + 30 UDP-glucose + 30 UDP-N-acetyl-D-galactosamine => 30 UDP + 30 H+ + 30 UMP + tcam | cytosol | - | - | -
rxn12224_c0: 2-octaprenyl-6-methoxyphenol hydroxylase | O2 + 2-Octaprenyl-6-methoxyphenol => H2O + 2-Octaprenyl-6-methoxy-1,4-benzoquinone | cytosol | - | - | -
rxn12008_c0: rxn12008 | Isopentenyldiphosphate + all-trans-Heptaprenyl diphosphate => PPi + H+ + Farnesylfarnesylgeraniol | cytosol | 2.5.1.- | - | -
rxn12239_c0: 4-hydroxy-benzyl-alcohol dehydrogenase | NAD + 4-Hydroxy-benzylalcohol => NADH + H+ + p-Hydroxybenzaldehyde | cytosol | - | - | -
rxn12225_c0: 2-octaprenylphenol hydroxylase | O2 + 2 2-Octaprenylphenol => 2 2-Octaprenyl-6-hydroxyphenol | cytosol | - | - | -
rxn07438_c0: peptide-methionine:thioredoxin-disulfide S-oxidoreductase | H2O + trdox + Peptide-L-methionine <=> trdrd + Peptide-L-methionine (R)-S-oxide | cytosol | 1.8.4.12 | AL483_RS04600 | -
rxn09296_c0: hydrogen peroxide reductase (thioredoxin) | H2O2 + trdrd => 2 H2O + trdox | cytosol | 1.11.1.- | AL483_RS07470 and AL483_RS02245 and AL483_RS05825 and AL483_RS06140 and AL483_RS07490 | -